['RIBOSYN2-PWY'] in an organism or community that the file does not name
Subsystem of Rpom_05 (C-CoMP-STC/rpom-fba), a genome-scale metabolic model of an organism or community that the file does not name. It holds 8 reactions and 5 genes.

reaction | equation | compartment | EC | gene rule | PMID
DIOHBUTANONEPSYN-RXN: 3,4-Dihydroxy-2-butanone 4-phosphate synthase | D-ribulose 5-phosphate => 1-deoxy-L-glycero-tetrulose 4-phosphate + formate + H+ | cytosol | 4.1.99.12 | ribB | -
LUMAZINESYN-RXN: 6,7-Dimethyl-8-(1-D-ribityl)lumazine:6,7-dimethyl-8-(1-D-ribityl) | 5-amino-6-(D-ribitylamino)uracil + 1-deoxy-L-glycero-tetrulose 4-phosphate => 6,7-dimethyl-8-(1-D-ribityl)lumazine + H+ + phosphate + 2 H2O | cytosol | 2.5.1.78 | SPO0268 | -
RIBOFLAVIN-SYN-RXN: 6,7-Dimethyl-8-(1-D-ribityl)lumazine:6,7-dimethyl-8-(1-D-ribityl) | 2 6,7-dimethyl-8-(1-D-ribityl)lumazine + H+ => 5-amino-6-(D-ribitylamino)uracil + riboflavin | cytosol | 2.5.1.9 | SPO0268 | -
FADSYN-RXN: ATP:FMN adenylyltransferase | FMN + ATP + H+ => FAD + diphosphate | cytosol | 2.7.7.2 | SPO3154 | -
GTP-CYCLOHYDRO-II-RXN: GTP 7,8-8,9-dihydrolase (pyrophosphate-forming) | GTP + 3 H2O => 2,5-diamino-6-(5-phospho-D-ribosylamino)pyrimidin-4(3H)-one + formate + diphosphate + 2 H+ | cytosol | 3.5.4.25 | ribA | -
RIBOFLAVINSYNDEAM-RXN: 2,5-Diamino-6-hydroxy-4-(5-phosphoribosylamino)-pyrimidine | 2,5-diamino-6-(5-phospho-D-ribosylamino)pyrimidin-4(3H)-one + H+ + H2O => 5-amino-6-(5-phospho-D-ribosylamino)uracil + ammonium | cytosol | 3.5.4.26 | ribD | -
RIBOFLAVINSYNREDUC-RXN: 5-amino-6-(5-phosphoribitylamino)uracil:NADP+ 1'-oxidoreductase | 5-amino-6-(5-phospho-D-ribosylamino)uracil + NADPH + H+ => 5-amino-6-(5-phospho-D-ribitylamino)uracil + NADP+ | cytosol | 1.1.1.193 | ribD | -
RIBOPHOSPHAT-RXN: pyrimidine phosphatase | 5-amino-6-(5-phospho-D-ribitylamino)uracil + H2O => 5-amino-6-(D-ribitylamino)uracil + phosphate | cytosol | 3.1.3.104 | - | -